A KEGG organism pathway
Organism: Burkholderia pseudomallei K96243 (Prokaryotes > Bacteria > Betaproteobacteria > Burkholderia)
Derived from the reference map by orthology, which does not show that the pathway is active here.

## Interactions and regulation (reference wiring, genes placed by orthology)
- Key: -> activation, -| inhibition, => induced expression, =| repressed expression, --- binding, -+- dissociation, ..> indirect effect, -/- lost interaction, ... state change.
- iscS/BPSS2121 [iscS] -> BPSS1766 [TST]
- iscS/BPSS2121 [iscS] -> BPSL1987 [tusA]
- moaD --- BPSL0441 [moeB]
- moaD -> moaE
- iscS/BPSS2121 [iscS] -> BPSL0441 [moeB]

## Genes
- iscS (BPSL2289): cysteine desulfurase [K04487; EC 2.8.1.7]
- BPSS2121: putative cysteine desulfurase [K04487; EC 2.8.1.7]
- BPSS1766: putative sulfurtransferase (cyanide detoxification) [K01011; EC 2.8.1.1, 2.8.1.2]
- BPSL1987: conserved hypothetical protein [K04085; EC 2.8.1.-]
- trmU (BPSL2889): tRNA (5-methylaminomethyl-2-thiouridylate)-methyltransferase [K00566; EC 2.8.1.13]
- moaE (BPSL1481): molybdopterin converting factor subunit 2 [K03635; EC 2.8.1.12]
- BPSL2209: putative molybdenum cofactor biosynthesis-related protein [K03639; EC 4.1.99.22]
- BPSL2453: putative molybdenum cofactor biosynthesis protein A [K03639; EC 4.1.99.22]
- moaD (BPSL1480): molybdopterin converting factor subunit 1 [K03636]
- BPSL0441: putative molybdopterin biosynthesis protein [K21029; EC 2.7.7.80]
- moaC (BPSL0786): molybdenum cofactor biosynthesis protein c [K03637; EC 4.6.1.17]
- mog (BPSL2480): molybdopterin biosynthesis protein [K03831; EC 2.7.7.75]
- thiS (BPSL3153): thiamine biosynthesis protein ThiS [K03154]

The pathway described above: Sulfur relay system - Burkholderia pseudomallei K96243
KEGG pathway bps04122
Class: Genetic Information Processing > Folding, sorting and degradation

Ubiquitin and ubiquitin-like proteins (Ubls) are signalling messengers that control many cellular functions, such as cell proliferation, apoptosis, and DNA repair. It is suggested that Ub-protein modification evolved from prokaryotic sulfurtransfer systems. Molybdenum cofactor (Moco) and thiamin are sulfur-containing cofactors whose biosynthesis includes a key sulfur transfer step that uses unique sulfur carrier proteins, MoaD and ThiS. Ubiquitin, MoaD, and ThiS are all structurally related proteins whose C-termini are activated through adenylation by homologous E1-like enzymes. s2T biosynthesis may share similar chemistry with Moco and thiamin synthesis. In Saccharomyces cerevisiae, Urm1 and Uba4 function as part of a ubl protein conjugation system, though they have sequence homology to bacterial sulfur-transfer enzymes and the ability to function in sulfur transfer.
